A KEGG organism pathway
Organism: Franconibacter pulveris (Prokaryotes > Bacteria > Enterobacteria > Franconibacter) (part 3 of 9)
Derived from the reference map by orthology, which does not show that the pathway is active here.

[Reaction sequence 17]
(9) FMN <=> FAD. ATP + FMN <=> Diphosphate + FAD (R00161, EC 2.7.7.2). Catalysed by riboflavin kinase / FMN adenylyltransferase: ribF.

[Reaction sequence 18]
(1) Chorismate <=> Isochorismate (R01717, EC 5.4.4.2). Catalysed by isochorismate synthase: entC (ACBV55_16845); menaquinone-specific isochorismate synthase: menF (ACBV55_15930).
(2) Isochorismate <=> 2-Succinyl-5-enolpyruvyl-6-hydroxy-3-cyclohexene-1-carboxylate. Isochorismate + 2-Oxoglutarate <=> 2-Succinyl-5-enolpyruvyl-6-hydroxy-3-cyclohexene-1-carboxylate + CO2 (R08165, EC 2.2.1.9). Catalysed by 2-succinyl-5-enolpyruvyl-6-hydroxy-3-cyclohexene-1-carboxylate synthase: menD (ACBV55_15925).
(3) 2-Succinyl-5-enolpyruvyl-6-hydroxy-3-cyclohexene-1-carboxylate <=> (1R,6R)-6-Hydroxy-2-succinylcyclohexa-2,4-diene-1-carboxylate. 2-Succinyl-5-enolpyruvyl-6-hydroxy-3-cyclohexene-1-carboxylate <=> (1R,6R)-6-Hydroxy-2-succinylcyclohexa-2,4-diene-1-carboxylate + Pyruvate (R08166, EC 4.2.99.20). Catalysed by 2-succinyl-6-hydroxy-2,4-cyclohexadiene-1-carboxylate synthase: menH (ACBV55_15920).
(4) (1R,6R)-6-Hydroxy-2-succinylcyclohexa-2,4-diene-1-carboxylate <=> 2-Succinylbenzoate. 2-Succinylbenzoate + H2O <=> (1R,6R)-6-Hydroxy-2-succinylcyclohexa-2,4-diene-1-carboxylate (R04031, EC 4.2.1.113). Catalysed by o-succinylbenzoate synthase: menC (ACBV55_15910).
(5) 2-Succinylbenzoate <=> 2-Succinylbenzoyl-CoA. ATP + 2-Succinylbenzoate + CoA <=> AMP + Diphosphate + 2-Succinylbenzoyl-CoA (R04030, EC 6.2.1.26). Catalysed by o-succinylbenzoate---CoA ligase: menE (ACBV55_15905).
(6) 2-Succinylbenzoyl-CoA <=> 1,4-Dihydroxy-2-naphthoyl-CoA. 2-Succinylbenzoyl-CoA <=> 1,4-Dihydroxy-2-naphthoyl-CoA + H2O (R07263, EC 4.1.3.36). Catalysed by naphthoate synthase: menB (ACBV55_15915).
(7) 1,4-Dihydroxy-2-naphthoyl-CoA <=> 1,4-Dihydroxy-2-naphthoate. 1,4-Dihydroxy-2-naphthoyl-CoA + H2O <=> 1,4-Dihydroxy-2-naphthoate + CoA (R07262, EC 3.1.2.28). Catalysed by 1,4-dihydroxy-2-naphthoyl-CoA hydrolase: menI (ACBV55_13085).
(8) 1,4-Dihydroxy-2-naphthoate + all-trans-Polyprenyl diphosphate <=> Demethylmenaquinol. all-trans-Polyprenyl diphosphate + 1,4-Dihydroxy-2-naphthoate <=> Demethylmenaquinol + Diphosphate + CO2 (R10757, EC 2.5.1.74). Catalysed by 1,4-dihydroxy-2-naphthoate polyprenyltransferase: menA (ACBV55_00455).
(9) Demethylmenaquinol <=> Menaquinol. Demethylmenaquinol + S-Adenosyl-L-methionine <=> Menaquinol + S-Adenosyl-L-homocysteine (R09736, EC 2.1.1.163). Catalysed by demethylmenaquinone methyltransferase / 2-methoxy-6-polyprenyl-1,4-benzoquinol methylase: ubiE (ACBV55_00970).

[Reaction sequence 19]
(1) Chorismate <=> 4-Hydroxybenzoate. 4-Hydroxybenzoate + Pyruvate <=> Chorismate (R01302, EC 4.1.3.40). Catalysed by chorismate lyase: ubiC (ACBV55_01440).
(2) 4-Hydroxybenzoate + all-trans-Polyprenyl diphosphate <=> 4-Hydroxy-3-polyprenylbenzoate. all-trans-Polyprenyl diphosphate + 4-Hydroxybenzoate <=> 4-Hydroxy-3-polyprenylbenzoate + Diphosphate (R05000, EC 2.5.1.39). Catalysed by 4-hydroxybenzoate polyprenyltransferase: ubiA (ACBV55_01445).
(3) 4-Hydroxy-3-polyprenylbenzoate <=> 2-Polyprenylphenol. 2-Polyprenylphenol + CO2 <=> 4-Hydroxy-3-polyprenylbenzoate (R04985, EC 4.1.1.98). Catalysed by 4-hydroxy-3-polyprenylbenzoate decarboxylase: ubiD (ACBV55_01015); flavin prenyltransferase: ACBV55_16140.
(4) 2-Polyprenylphenol <=> 2-Polyprenyl-6-hydroxyphenol. 2-Polyprenylphenol + NADPH + H+ + Oxygen <=> 2-Polyprenyl-6-hydroxyphenol + NADP+ + H2O (R08768, EC 1.14.13.240). Catalysed by 2-polyprenylphenol 6-hydroxylase: ubiI (ACBV55_18855).
(5) 2-Polyprenyl-6-hydroxyphenol <=> 2-Polyprenyl-6-methoxyphenol. 2-Polyprenyl-6-hydroxyphenol + S-Adenosyl-L-methionine <=> 2-Polyprenyl-6-methoxyphenol + S-Adenosyl-L-homocysteine (R08769, EC 2.1.1.222). Catalysed by 2-polyprenyl-6-hydroxyphenyl methylase / 3-demethylubiquinone-9 3-methyltransferase: ubiG (ACBV55_15860).
(6) 2-Polyprenyl-6-methoxyphenol <=> 2-Methoxy-6-all-trans-polyprenyl-1,4-benzoquinol. 2-Polyprenyl-6-methoxyphenol + Oxygen <=> 2-Methoxy-6-all-trans-polyprenyl-1,4-benzoquinol + H2O (R12658, EC 1.14.13.-). Catalysed by 2-octaprenyl-6-methoxyphenol hydroxylase: ubiH (ACBV55_18860).
(7) 2-Methoxy-6-all-trans-polyprenyl-1,4-benzoquinol <=> 5-Methoxy-2-methyl-3-(all-trans-polyprenyl)benzene-1,4-diol. S-Adenosyl-L-methionine + 2-Methoxy-6-all-trans-polyprenyl-1,4-benzoquinol <=> S-Adenosyl-L-homocysteine + 5-Methoxy-2-methyl-3-(all-trans-polyprenyl)benzene-1,4-diol (R09737, EC 2.1.1.201). Catalysed by demethylmenaquinone methyltransferase / 2-methoxy-6-polyprenyl-1,4-benzoquinol methylase: ubiE.
(8) 5-Methoxy-2-methyl-3-(all-trans-polyprenyl)benzene-1,4-diol <=> 3-Demethylubiquinol. 5-Methoxy-2-methyl-3-(all-trans-polyprenyl)benzene-1,4-diol + Reduced acceptor + Oxygen <=> 3-Demethylubiquinol + Acceptor + H2O (R12067, EC 1.14.99.60). Catalysed by 3-demethoxyubiquinol 3-hydroxylase: ubiF (ACBV55_06095).
(9) 3-Demethylubiquinol <=> Ubiquinol. S-Adenosyl-L-methionine + 3-Demethylubiquinol <=> S-Adenosyl-L-homocysteine + Ubiquinol (R12657, EC 2.1.1.64). Catalysed by 2-polyprenyl-6-hydroxyphenyl methylase / 3-demethylubiquinone-9 3-methyltransferase: ubiG.

[Reaction sequence 20]
(1) D-Glyceraldehyde 3-phosphate + Pyruvate <=> 1-Deoxy-D-xylulose 5-phosphate. Pyruvate + D-Glyceraldehyde 3-phosphate <=> 1-Deoxy-D-xylulose 5-phosphate + CO2 (R05636, EC 2.2.1.7). Catalysed by 1-deoxy-D-xylulose-5-phosphate synthase: dxs (ACBV55_05015).
(2) 1-Deoxy-D-xylulose 5-phosphate <=> 2-C-Methyl-D-erythritol 4-phosphate. 2-C-Methyl-D-erythritol 4-phosphate + NADP+ <=> 1-Deoxy-D-xylulose 5-phosphate + NADPH + H+ (R05688, EC 1.1.1.267). Catalysed by 1-deoxy-D-xylulose-5-phosphate reductoisomerase: ispC (ACBV55_03810).
(3) 2-C-Methyl-D-erythritol 4-phosphate <=> 4-(Cytidine 5'-diphospho)-2-C-methyl-D-erythritol. 2-C-Methyl-D-erythritol 4-phosphate + CTP <=> 4-(Cytidine 5'-diphospho)-2-C-methyl-D-erythritol + Diphosphate (R05633, EC 2.7.7.60). Catalysed by 2-C-methyl-D-erythritol 4-phosphate cytidylyltransferase: ispD (ACBV55_18335).
(4) 4-(Cytidine 5'-diphospho)-2-C-methyl-D-erythritol <=> 2-Phospho-4-(cytidine 5'-diphospho)-2-C-methyl-D-erythritol. 4-(Cytidine 5'-diphospho)-2-C-methyl-D-erythritol + ATP <=> 2-Phospho-4-(cytidine 5'-diphospho)-2-C-methyl-D-erythritol + ADP (R05634, EC 2.7.1.148). Catalysed by 4-diphosphocytidyl-2-C-methyl-D-erythritol kinase: ispE (ACBV55_09535).
(5) 2-Phospho-4-(cytidine 5'-diphospho)-2-C-methyl-D-erythritol <=> 2-C-Methyl-D-erythritol 2,4-cyclodiphosphate. 2-Phospho-4-(cytidine 5'-diphospho)-2-C-methyl-D-erythritol <=> 2-C-Methyl-D-erythritol 2,4-cyclodiphosphate + CMP (R05637, EC 4.6.1.12). Catalysed by 2-C-methyl-D-erythritol 2,4-cyclodiphosphate synthase: ispF (ACBV55_18330).
(6) 2-C-Methyl-D-erythritol 2,4-cyclodiphosphate <=> 1-Hydroxy-2-methyl-2-butenyl 4-diphosphate. 2-C-Methyl-D-erythritol 2,4-cyclodiphosphate + 2 Reduced ferredoxin <=> 1-Hydroxy-2-methyl-2-butenyl 4-diphosphate + H2O + 2 Oxidized ferredoxin (R08689, EC 1.17.7.1). Catalysed by (E)-4-hydroxy-3-methylbut-2-enyl-diphosphate synthase: ispG (ACBV55_17145). Alternatively: 1-Hydroxy-2-methyl-2-butenyl 4-diphosphate + H2O + Oxidized flavodoxin <=> 2-C-Methyl-D-erythritol 2,4-cyclodiphosphate + Reduced flavodoxin (R10859, EC 1.17.7.3). Catalysed by (E)-4-hydroxy-3-methylbut-2-enyl-diphosphate synthase: ispG.
(7) 1-Hydroxy-2-methyl-2-butenyl 4-diphosphate <=> Isopentenyl diphosphate. 1-Hydroxy-2-methyl-2-butenyl 4-diphosphate + 2 Reduced ferredoxin + 2 H+ <=> Isopentenyl diphosphate + 2 Oxidized ferredoxin + H2O (R05884, EC 1.17.7.4). Catalysed by 4-hydroxy-3-methylbut-2-en-1-yl diphosphate reductase: ispH (ACBV55_03160).
(8) Isopentenyl diphosphate <=> Dimethylallyl diphosphate (R01123, EC 5.3.3.2). Catalysed by isopentenyl-diphosphate Delta-isomerase: fni (ACBV55_19315).

[Reaction sequence 21 (genes listed for only part of it)]
(1) Sulfur-carrier protein <=> Adenylyl-[sulfur-carrier protein]. Sulfur-carrier protein + ATP <=> Adenylyl-[sulfur-carrier protein] + Diphosphate (R07459, EC 2.7.7.73). Catalysed by sulfur carrier protein ThiS adenylyltransferase: ACBV55_01185.
(2) Adenylyl-[sulfur-carrier protein] <=> Thiocarboxy-[sulfur-carrier protein]. [Enzyme]-S-sulfanylcysteine + Adenylyl-[sulfur-carrier protein] + Reduced acceptor <=> AMP + Thiocarboxy-[sulfur-carrier protein] + [Enzyme]-cysteine + Acceptor (R07461, EC 2.8.1.4). Catalysed by tRNA uracil 4-sulfurtransferase: thiI (ACBV55_05030).
(3) New starting compound: L-Tyrosine <=> Iminoglycine. L-Tyrosine + S-Adenosyl-L-methionine + Reduced acceptor <=> Iminoglycine + 4-Cresol + 5'-Deoxyadenosine + L-Methionine + Acceptor (R10246, EC 4.1.99.19). Catalysed by 2-iminoacetate synthase: thiH (ACBV55_01170).
(4) 1-Deoxy-D-xylulose 5-phosphate + Iminoglycine + Thiocarboxy-[sulfur-carrier protein] <=> 2-[(2R,5Z)-2-Carboxy-4-methylthiazol-5(2H)-ylidene]ethyl phosphate. 1-Deoxy-D-xylulose 5-phosphate + Iminoglycine + Thiocarboxy-[sulfur-carrier protein] <=> 2-[(2R,5Z)-2-Carboxy-4-methylthiazol-5(2H)-ylidene]ethyl phosphate + Sulfur-carrier protein + 2 H2O (R10247, EC 2.8.1.10). Catalysed by thiazole synthase: thiG (ACBV55_01175).
(5) 2-[(2R,5Z)-2-Carboxy-4-methylthiazol-5(2H)-ylidene]ethyl phosphate <=> 2-(2-Carboxy-4-methylthiazol-5-yl)ethyl phosphate. Reaction R09977. No gene is listed for this step.
(6) New starting compound: Aminoimidazole ribotide <=> 4-Amino-2-methyl-5-(phosphooxymethyl)pyrimidine. Aminoimidazole ribotide + S-Adenosyl-L-methionine <=> 4-Amino-2-methyl-5-(phosphooxymethyl)pyrimidine + 5'-Deoxyadenosine + L-Methionine + Formate + CO (R03472, EC 4.1.99.17). Catalysed by phosphomethylpyrimidine synthase: thiC (ACBV55_01195).
(7) 4-Amino-2-methyl-5-(phosphooxymethyl)pyrimidine <=> 4-Amino-5-hydroxymethyl-2-methylpyrimidine diphosphate. ATP + 4-Amino-2-methyl-5-(phosphooxymethyl)pyrimidine <=> ADP + 4-Amino-5-hydroxymethyl-2-methylpyrimidine diphosphate (R04509, EC 2.7.4.7). Catalysed by hydroxymethylpyrimidine/phosphomethylpyrimidine kinase: thiD (ACBV55_15300).
(8) 4-Amino-5-hydroxymethyl-2-methylpyrimidine diphosphate + 2-(2-Carboxy-4-methylthiazol-5-yl)ethyl phosphate <=> Thiamin monophosphate. 4-Amino-5-hydroxymethyl-2-methylpyrimidine diphosphate + 2-(2-Carboxy-4-methylthiazol-5-yl)ethyl phosphate <=> Thiamin monophosphate + Diphosphate + CO2 (R10712, EC 2.5.1.3). Catalysed by thiamine-phosphate pyrophosphorylase: thiE (ACBV55_01190).
(9) Thiamin monophosphate <=> Thiamin diphosphate. ATP + Thiamin monophosphate <=> ADP + Thiamin diphosphate (R00617, EC 2.7.4.16). Catalysed by thiamine-monophosphate kinase: thiL (ACBV55_05000).

[Reaction sequence 22]
(1) ADP <=> dADP. dADP + Thioredoxin disulfide + H2O <=> Thioredoxin + ADP (R02017, EC 1.17.4.1). Catalysed by ribonucleoside-diphosphate reductase alpha chain: nrdA (ACBV55_15865), nrdE (ACBV55_18145); ribonucleoside-diphosphate reductase beta chain: nrdB (ACBV55_15870), nrdF (ACBV55_18150).
(2) dADP <=> dATP. ATP + dADP <=> ADP + dATP (R01137, EC 2.7.4.6). Catalysed by nucleoside-diphosphate kinase: ndk (ACBV55_17160).
(3) New starting compound: GDP <=> dGDP. dGDP + Thioredoxin disulfide + H2O <=> GDP + Thioredoxin (R02019, EC 1.17.4.1). Catalysed by ribonucleoside-diphosphate reductase alpha chain: nrdA, nrdE; ribonucleoside-diphosphate reductase beta chain: nrdB, nrdF.
(4) dGDP <=> dGTP. ATP + dGDP <=> ADP + dGTP (R01857, EC 2.7.4.6). Catalysed by nucleoside-diphosphate kinase: ndk.
(5) New starting compound: CDP <=> dCDP. dCDP + Thioredoxin disulfide + H2O <=> Thioredoxin + CDP (R02024, EC 1.17.4.1). Catalysed by ribonucleoside-diphosphate reductase alpha chain: nrdA, nrdE; ribonucleoside-diphosphate reductase beta chain: nrdB, nrdF.
(6) dCDP <=> dCTP. ATP + dCDP <=> ADP + dCTP (R02326, EC 2.7.4.6). Catalysed by nucleoside-diphosphate kinase: ndk.
(7) New starting compound: UDP <=> dUDP. dUDP + Thioredoxin disulfide + H2O <=> Thioredoxin + UDP (R02018, EC 1.17.4.1). Catalysed by ribonucleoside-diphosphate reductase alpha chain: nrdA, nrdE; ribonucleoside-diphosphate reductase beta chain: nrdB, nrdF.
(8) dUDP <=> dUTP. ATP + dUDP <=> ADP + dUTP (R02331, EC 2.7.4.6). Catalysed by nucleoside-diphosphate kinase: ndk.

[Reaction sequence 23]
(1) Oxaloacetate <=> Phosphoenolpyruvate. ATP + Oxaloacetate <=> ADP + Phosphoenolpyruvate + CO2 (R00341, EC 4.1.1.49). Catalysed by phosphoenolpyruvate carboxykinase (ATP): pckA (ACBV55_21165).
(2) Phosphoenolpyruvate <=> 2-Phospho-D-glycerate. Reaction R00658 (eno), as in step 9 of reaction sequence 12.
(3) 2-Phospho-D-glycerate <=> 3-Phospho-D-glycerate. Reaction R01518 (gpmA, gpmM, gpmB), as in step 8 of reaction sequence 12.
(4) 3-Phospho-D-glycerate <=> 3-Phospho-D-glyceroyl phosphate. Reaction R01512 (pgk), as in step 7 of reaction sequence 12.
(5) 3-Phospho-D-glyceroyl phosphate <=> D-Glyceraldehyde 3-phosphate. Reaction R01061 (gap, gapA), as in step 6 of reaction sequence 12.
(6) D-Glyceraldehyde 3-phosphate <=> Glycerone phosphate. Reaction R01015 (tpiA), as in step 5 of reaction sequence 12.
(7) Glycerone phosphate + D-Glyceraldehyde 3-phosphate <=> D-Fructose 1,6-bisphosphate. Reaction R01068 (ACBV55_01640, fbaA, fbaB), as in step 4 of reaction sequence 12.
(8) D-Fructose 1,6-bisphosphate <=> D-Fructose 6-phosphate. D-Fructose 1,6-bisphosphate + H2O <=> D-Fructose 6-phosphate + Orthophosphate (R00762, EC 3.1.3.11). Catalysed by fructose-1,6-bisphosphatase II: glpX (ACBV55_22025); fructose-1,6-bisphosphatase I: fbp (ACBV55_02275).

[Reaction sequence 24]
(1) L-Glutamyl-tRNA(Glu) <=> (S)-4-Amino-5-oxopentanoate. Reaction R04109 (hemA), as in step 2 of reaction sequence 7.
(2) (S)-4-Amino-5-oxopentanoate <=> 5-Aminolevulinate. Reaction R02272 (hemL), as in step 3 of reaction sequence 7.
(3) 5-Aminolevulinate <=> Porphobilinogen. Reaction R00036 (hemB), as in step 4 of reaction sequence 7.
(4) Porphobilinogen <=> Hydroxymethylbilane. Reaction R00084 (hemC), as in step 5 of reaction sequence 7.
(5) Hydroxymethylbilane <=> Uroporphyrinogen III. Reaction R03165 (hemD), as in step 6 of reaction sequence 7.
(6) Uroporphyrinogen III <=> Precorrin 2. 2 S-Adenosyl-L-methionine + Uroporphyrinogen III <=> 2 S-Adenosyl-L-homocysteine + Precorrin 2 (R03194, EC 2.1.1.107). Catalysed by uroporphyrin-III C-methyltransferase / precorrin-2 dehydrogenase / sirohydrochlorin ferrochelatase: cysG (ACBV55_18365), cysG (ACBV55_21040); uroporphyrin-III C-methyltransferase: hemX (ACBV55_00825).
(7) Precorrin 2 <=> Sirohydrochlorin. Precorrin 2 + NAD+ <=> Sirohydrochlorin + NADH + H+ (R03947, EC 1.3.1.76). Catalysed by uroporphyrin-III C-methyltransferase / precorrin-2 dehydrogenase / sirohydrochlorin ferrochelatase: cysG.
(8) Sirohydrochlorin <=> Siroheme. Siroheme + 2 H+ <=> Fe2+ + Sirohydrochlorin (R02864, EC 4.99.1.4). Catalysed by uroporphyrin-III C-methyltransferase / precorrin-2 dehydrogenase / sirohydrochlorin ferrochelatase: cysG.

[Reaction sequence 25]
(1) Chorismate <=> 4-Hydroxybenzoate. Reaction R01302 (ubiC), as in step 1 of reaction sequence 19.
(2) 4-Hydroxybenzoate + all-trans-Polyprenyl diphosphate <=> 4-Hydroxy-3-polyprenylbenzoate. Reaction R05000 (ubiA), as in step 2 of reaction sequence 19.
(3) 4-Hydroxy-3-polyprenylbenzoate <=> 2-Polyprenylphenol. Reaction R04985 (ubiD, ACBV55_16140), as in step 3 of reaction sequence 19.
(4) 2-Polyprenylphenol <=> 2-Polyprenyl-6-hydroxyphenol. 2-Polyprenylphenol + Prephenate + Acceptor <=> 2-Polyprenyl-6-hydroxyphenol + Phenylpyruvate + CO2 + Reduced acceptor (R13439, EC 1.97.1.15). Catalysed by 2-(all-trans-polyprenyl)phenol 6-hydroxylase (prephenate) UbiU: ACBV55_20040; 2-(all-trans-polyprenyl)phenol 6-hydroxylase (prephenate) UbiV: ACBV55_20045.
(5) 2-Polyprenyl-6-hydroxyphenol <=> 2-Polyprenyl-6-methoxyphenol. Reaction R08769 (ubiG), as in step 5 of reaction sequence 19.
(6) 2-Polyprenyl-6-methoxyphenol <=> 2-Methoxy-6-all-trans-polyprenyl-1,4-benzoquinol. 2-Polyprenyl-6-methoxyphenol + Prephenate + Acceptor <=> 2-Methoxy-6-all-trans-polyprenyl-1,4-benzoquinol + Phenylpyruvate + CO2 + Reduced acceptor (R13440, EC 1.97.1.15). Catalysed by 2-(all-trans-polyprenyl)phenol 6-hydroxylase (prephenate) UbiU: ACBV55_20040; 2-(all-trans-polyprenyl)phenol 6-hydroxylase (prephenate) UbiV: ACBV55_20045.
(7) 2-Methoxy-6-all-trans-polyprenyl-1,4-benzoquinol <=> 5-Methoxy-2-methyl-3-(all-trans-polyprenyl)benzene-1,4-diol. Reaction R09737 (ubiE), as in step 7 of reaction sequence 19.
(8) 5-Methoxy-2-methyl-3-(all-trans-polyprenyl)benzene-1,4-diol <=> 3-Demethylubiquinol. 5-Methoxy-2-methyl-3-(all-trans-polyprenyl)benzene-1,4-diol + Prephenate + Acceptor <=> 3-Demethylubiquinol + Phenylpyruvate + CO2 + Reduced acceptor (R13441, EC 1.97.1.15). Catalysed by 2-(all-trans-polyprenyl)phenol 6-hydroxylase (prephenate) UbiU: ACBV55_20040; 2-(all-trans-polyprenyl)phenol 6-hydroxylase (prephenate) UbiV: ACBV55_20045.
(9) 3-Demethylubiquinol <=> Ubiquinol. Reaction R12657 (ubiG), as in step 9 of reaction sequence 19.

[Reaction sequence 26]
(1) GTP <=> Formamidopyrimidine nucleoside triphosphate. Reaction R00428 (folE), as in step 1 of reaction sequence 4.
(2) Formamidopyrimidine nucleoside triphosphate <=> 2,5-Diaminopyrimidine nucleoside triphosphate. Reaction R05046 (folE), as in step 2 of reaction sequence 4.
(3) 2,5-Diaminopyrimidine nucleoside triphosphate <=> 2,5-Diamino-6-(5'-triphosphoryl-3',4'-trihydroxy-2'-oxopentyl)-amino-4-oxopyrimidine. Reaction R05048 (folE), as in step 3 of reaction sequence 4.
(4) 2,5-Diamino-6-(5'-triphosphoryl-3',4'-trihydroxy-2'-oxopentyl)-amino-4-oxopyrimidine <=> 7,8-Dihydroneopterin 3'-triphosphate. Reaction R04639 (folE), as in step 4 of reaction sequence 4.
(5) 7,8-Dihydroneopterin 3'-triphosphate <=> 6-Carboxy-5,6,7,8-tetrahydropterin. 7,8-Dihydroneopterin 3'-triphosphate + H2O <=> 6-Carboxy-5,6,7,8-tetrahydropterin + Acetaldehyde + Triphosphate (R09959, EC 4.1.2.50). Catalysed by 6-pyruvoyltetrahydropterin/6-carboxytetrahydropterin synthase: queD (ACBV55_18390).
(6) 6-Carboxy-5,6,7,8-tetrahydropterin <=> 7-Carboxy-7-carbaguanine. 6-Carboxy-5,6,7,8-tetrahydropterin <=> 7-Carboxy-7-carbaguanine + Ammonia (R10002, EC 4.3.99.3). Catalysed by 7-carboxy-7-deazaguanine synthase: queE (ACBV55_18395).
(7) 7-Carboxy-7-carbaguanine <=> 7-Cyano-7-carbaguanine. 2 ATP + Ammonia + 7-Carboxy-7-carbaguanine <=> 2 AMP + 2 Diphosphate + 7-Cyano-7-carbaguanine (R09978, EC 6.3.4.20). Catalysed by 7-cyano-7-deazaguanine synthase: queC (ACBV55_05140).
(8) 7-Cyano-7-carbaguanine <=> 7-Aminomethyl-7-carbaguanine. 7-Aminomethyl-7-carbaguanine + 2 NADP+ <=> 7-Cyano-7-carbaguanine + 2 NADPH + 2 H+ (R07605, EC 1.7.1.13). Catalysed by 7-cyano-7-deazaguanine reductase: queF (ACBV55_18470).

[Reaction sequence 27]
(1) Phosphoenolpyruvate + D-Erythrose 4-phosphate <=> 2-Dehydro-3-deoxy-D-arabino-heptonate 7-phosphate. Phosphoenolpyruvate + D-Erythrose 4-phosphate + H2O <=> 2-Dehydro-3-deoxy-D-arabino-heptonate 7-phosphate + Orthophosphate (R01826, EC 2.5.1.54). Catalysed by 3-deoxy-7-phosphoheptulonate synthase: aroG (ACBV55_06460), ACBV55_13125, aroF (ACBV55_17895).
(2) 2-Dehydro-3-deoxy-D-arabino-heptonate 7-phosphate <=> 3-Dehydroquinate. 2-Dehydro-3-deoxy-D-arabino-heptonate 7-phosphate <=> 3-Dehydroquinate + Orthophosphate (R03083, EC 4.2.3.4). Catalysed by 3-dehydroquinate synthase: aroB (ACBV55_21100).
(3) 3-Dehydroquinate <=> 3-Dehydroshikimate. 3-Dehydroquinate <=> 3-Dehydroshikimate + H2O (R03084, EC 4.2.1.10). Catalysed by 3-dehydroquinate dehydratase II: aroQ (ACBV55_20525).
(4) 3-Dehydroshikimate <=> Shikimate. Shikimate + NADP+ <=> 3-Dehydroshikimate + NADPH + H+ (R02413, EC 1.1.1.25). Catalysed by shikimate dehydrogenase: aroE (ACBV55_20655).
(5) Shikimate <=> Shikimate 3-phosphate. ATP + Shikimate <=> ADP + Shikimate 3-phosphate (R02412, EC 2.7.1.71). Catalysed by shikimate kinase: aroL (ACBV55_04855), aroK (ACBV55_21105).
(6) Shikimate 3-phosphate <=> 5-O-(1-Carboxyvinyl)-3-phosphoshikimate. Phosphoenolpyruvate + Shikimate 3-phosphate <=> Orthophosphate + 5-O-(1-Carboxyvinyl)-3-phosphoshikimate (R03460, EC 2.5.1.19). Catalysed by 3-phosphoshikimate 1-carboxyvinyltransferase: aroA (ACBV55_07225).
(7) 5-O-(1-Carboxyvinyl)-3-phosphoshikimate <=> Chorismate. 5-O-(1-Carboxyvinyl)-3-phosphoshikimate <=> Chorismate + Orthophosphate (R01714, EC 4.2.3.5). Catalysed by chorismate synthase: aroC (ACBV55_16230).

[Reaction sequence 28]
(1) D-Erythrose 4-phosphate <=> 4-Phospho-D-erythronate. D-Erythrose 4-phosphate + NAD+ + H2O <=> 4-Phospho-D-erythronate + NADH + H+ (R01825, EC 1.2.1.72). Catalysed by D-erythrose 4-phosphate dehydrogenase: epd (ACBV55_18930).
(2) 4-Phospho-D-erythronate <=> 2-Oxo-3-hydroxy-4-phosphobutanoate. 4-Phospho-D-erythronate + NAD+ <=> 2-Oxo-3-hydroxy-4-phosphobutanoate + NADH + H+ (R04210, EC 1.1.1.290). Catalysed by erythronate-4-phosphate dehydrogenase: pdxB (ACBV55_16185).
(3) 2-Oxo-3-hydroxy-4-phosphobutanoate <=> O-Phospho-4-hydroxy-L-threonine. O-Phospho-4-hydroxy-L-threonine + 2-Oxoglutarate <=> 2-Oxo-3-hydroxy-4-phosphobutanoate + L-Glutamate (R05085, EC 2.6.1.52). Catalysed by phosphoserine aminotransferase: serC (ACBV55_07220).
(4) O-Phospho-4-hydroxy-L-threonine <=> 2-Amino-3-oxo-4-phosphonooxybutyrate. O-Phospho-4-hydroxy-L-threonine + NAD+ <=> 2-Amino-3-oxo-4-phosphonooxybutyrate + NADH + H+ (R05681, EC 1.1.1.262). Catalysed by 4-hydroxythreonine-4-phosphate dehydrogenase: pdxA (ACBV55_03235).
(5) 2-Amino-3-oxo-4-phosphonooxybutyrate <=> 3-Amino-2-oxopropyl phosphate. 2-Amino-3-oxo-4-phosphonooxybutyrate <=> 3-Amino-2-oxopropyl phosphate + CO2 (R07406, EC 1.1.1.262). Catalysed by 4-hydroxythreonine-4-phosphate dehydrogenase: pdxA.
(6) 3-Amino-2-oxopropyl phosphate <=> Pyridoxine phosphate. 3-Amino-2-oxopropyl phosphate + 1-Deoxy-D-xylulose 5-phosphate <=> Pyridoxine phosphate + Orthophosphate + 2 H2O (R05838, EC 2.6.99.2). Catalysed by pyridoxine 5-phosphate synthase: pdxJ (ACBV55_17380).
(7) Pyridoxine phosphate <=> Pyridoxal phosphate. Pyridoxine phosphate + Oxygen <=> Hydrogen peroxide + Pyridoxal phosphate (R00278, EC 1.4.3.5). Catalysed by pyridoxamine 5'-phosphate oxidase: pdxH (ACBV55_12650).

[Reaction sequence 29]
(1) D-Fructose 6-phosphate <=> D-Glucosamine 6-phosphate. L-Glutamine + D-Fructose 6-phosphate <=> L-Glutamate + D-Glucosamine 6-phosphate (R00768, EC 2.6.1.16). Catalysed by glutamine---fructose-6-phosphate transaminase (isomerizing): ACBV55_11990, glmS (ACBV55_22650).
(2) D-Glucosamine 6-phosphate <=> alpha-D-Glucosamine 1-phosphate. alpha-D-Glucosamine 1-phosphate <=> D-Glucosamine 6-phosphate (R02060, EC 5.4.2.10). Catalysed by phosphoglucosamine mutase: glmM (ACBV55_20125).
(3) alpha-D-Glucosamine 1-phosphate <=> N-Acetyl-alpha-D-glucosamine 1-phosphate. Acetyl-CoA + alpha-D-Glucosamine 1-phosphate <=> CoA + N-Acetyl-alpha-D-glucosamine 1-phosphate (R05332, EC 2.3.1.157). Catalysed by bifunctional UDP-N-acetylglucosamine pyrophosphorylase / glucosamine-1-phosphate N-acetyltransferase: glmU (ACBV55_22645).
(4) N-Acetyl-alpha-D-glucosamine 1-phosphate <=> UDP-N-acetyl-alpha-D-glucosamine. UTP + N-Acetyl-alpha-D-glucosamine 1-phosphate <=> Diphosphate + UDP-N-acetyl-alpha-D-glucosamine (R00416, EC 2.7.7.23). Catalysed by bifunctional UDP-N-acetylglucosamine pyrophosphorylase / glucosamine-1-phosphate N-acetyltransferase: glmU.
(5) UDP-N-acetyl-alpha-D-glucosamine <=> UDP-N-acetyl-3-(1-carboxyvinyl)-D-glucosamine. Phosphoenolpyruvate + UDP-N-acetyl-alpha-D-glucosamine <=> UDP-N-acetyl-3-(1-carboxyvinyl)-D-glucosamine + Orthophosphate (R00660, EC 2.5.1.7). Catalysed by UDP-N-acetylglucosamine 1-carboxyvinyltransferase: murA (ACBV55_20195).
(6) UDP-N-acetyl-3-(1-carboxyvinyl)-D-glucosamine <=> UDP-N-acetylmuramate. UDP-N-acetylmuramate + NAD+ <=> UDP-N-acetyl-3-(1-carboxyvinyl)-D-glucosamine + NADH + H+ (R03191, EC 1.3.1.98). Catalysed by UDP-N-acetylmuramate dehydrogenase: murB (ACBV55_01080). Alternatively: UDP-N-acetylmuramate + NADP+ <=> UDP-N-acetyl-3-(1-carboxyvinyl)-D-glucosamine + NADPH + H+ (R03192, EC 1.3.1.98). Catalysed by UDP-N-acetylmuramate dehydrogenase: murB.

[Reaction sequence 30]
(1) Chorismate <=> Anthranilate. Chorismate + Ammonia <=> Anthranilate + Pyruvate + H2O (R00985, EC 4.1.3.27). Catalysed by anthranilate synthase component I: ACBV55_09915; anthranilate synthase/phosphoribosyltransferase: trpD (ACBV55_09910). Alternatively: Chorismate + L-Glutamine <=> Anthranilate + Pyruvate + L-Glutamate (R00986, EC 4.1.3.27). Catalysed by anthranilate synthase component I: ACBV55_09915; anthranilate synthase/phosphoribosyltransferase: trpD.
(2) Anthranilate <=> N-(5-Phospho-D-ribosyl)anthranilate. N-(5-Phospho-D-ribosyl)anthranilate + Diphosphate <=> Anthranilate + 5-Phospho-alpha-D-ribose 1-diphosphate (R01073, EC 2.4.2.18). Catalysed by anthranilate synthase/phosphoribosyltransferase: trpD.
(3) N-(5-Phospho-D-ribosyl)anthranilate <=> 1-(2-Carboxyphenylamino)-1-deoxy-D-ribulose 5-phosphate (R03509, EC 5.3.1.24). Catalysed by indole-3-glycerol phosphate synthase / phosphoribosylanthranilate isomerase: trpCF (ACBV55_09905).
(4) 1-(2-Carboxyphenylamino)-1-deoxy-D-ribulose 5-phosphate <=> Indoleglycerol phosphate. 1-(2-Carboxyphenylamino)-1-deoxy-D-ribulose 5-phosphate <=> Indoleglycerol phosphate + CO2 + H2O (R03508, EC 4.1.1.48). Catalysed by indole-3-glycerol phosphate synthase / phosphoribosylanthranilate isomerase: trpCF.
(5) Indoleglycerol phosphate <=> L-Tryptophan. L-Serine + Indoleglycerol phosphate <=> L-Tryptophan + D-Glyceraldehyde 3-phosphate + H2O (R02722, EC 4.2.1.20). Catalysed by tryptophan synthase alpha chain: trpA (ACBV55_09895); tryptophan synthase beta chain: trpB (ACBV55_09900).

[Reaction sequence 31]
(1) L-Glutamine <=> Carbamoyl phosphate. 2 ATP + L-Glutamine + HCO3- + H2O <=> 2 ADP + Orthophosphate + L-Glutamate + Carbamoyl phosphate (R00575, EC 6.3.5.5). Catalysed by carbamoyl-phosphate synthase large subunit: carB (ACBV55_03190); carbamoyl-phosphate synthase small subunit: carA (ACBV55_03185).
(2) Carbamoyl phosphate <=> N-Carbamoyl-L-aspartate. Carbamoyl phosphate + L-Aspartate <=> Orthophosphate + N-Carbamoyl-L-aspartate (R01397, EC 2.1.3.2). Catalysed by aspartate carbamoyltransferase catalytic subunit: pyrB (ACBV55_02350); aspartate carbamoyltransferase regulatory subunit: pyrI (ACBV55_02345).
(3) N-Carbamoyl-L-aspartate <=> (S)-Dihydroorotate. (S)-Dihydroorotate + H2O <=> N-Carbamoyl-L-aspartate (R01993, EC 3.5.2.3). Catalysed by dihydroorotase: pyrC (ACBV55_07815).
(4) (S)-Dihydroorotate <=> Orotate. (S)-Dihydroorotate + Quinone <=> Orotate + Hydroquinone (R01868, EC 1.3.5.2). Catalysed by dihydroorotate dehydrogenase: pyrD (ACBV55_07380).
(5) Orotate + 5-Phospho-alpha-D-ribose 1-diphosphate <=> Orotidine 5'-phosphate. Orotidine 5'-phosphate + Diphosphate <=> Orotate + 5-Phospho-alpha-D-ribose 1-diphosphate (R01870, EC 2.4.2.10). Catalysed by orotate phosphoribosyltransferase: pyrE (ACBV55_22250).
(6) Orotidine 5'-phosphate <=> UMP. Orotidine 5'-phosphate <=> UMP + CO2 (R00965, EC 4.1.1.23). Catalysed by orotidine-5'-phosphate decarboxylase: pyrF (ACBV55_10005).

[Reaction sequence 32]
(1) Acetyl-CoA + Oxaloacetate <=> Citrate. Reaction R00351 (gltA), as in step 1 of reaction sequence 3.
(2) Citrate <=> cis-Aconitate. Reaction R01325 (acnB, acnA), as in step 2 of reaction sequence 3.
(3) cis-Aconitate <=> Isocitrate. Reaction R01900 (acnB, acnA), as in step 2 of reaction sequence 3.
(4) Isocitrate <=> Glyoxylate. Isocitrate <=> Succinate + Glyoxylate (R00479, EC 4.1.3.1). Catalysed by isocitrate/methylisocitrate lyase: aceA (ACBV55_01290).
(5) Acetyl-CoA + Glyoxylate <=> (S)-Malate. (S)-Malate + CoA <=> Acetyl-CoA + H2O + Glyoxylate (R00472, EC 2.3.3.9). Catalysed by malate synthase: aceB (ACBV55_01285).
(6) (S)-Malate <=> Oxaloacetate. Reaction R00342 (mdh), as in step 10 of reaction sequence 3.

[Reaction sequence 33 (genes listed for only part of it)]
(1) Geranylgeranyl diphosphate <=> Prephytoene diphosphate. 2 Geranylgeranyl diphosphate <=> Diphosphate + Prephytoene diphosphate (R02065, EC 2.5.1.32). Catalysed by 15-cis-phytoene synthase: crtB (ACBV55_19335).
(2) Prephytoene diphosphate <=> 15-cis-Phytoene. Prephytoene diphosphate <=> Diphosphate + 15-cis-Phytoene (R04218, EC 2.5.1.32). Catalysed by 15-cis-phytoene synthase: crtB.
(3) 15-cis-Phytoene <=> 15,9'-dicis-Phytofluene. Reaction R09653. No gene is listed for this step.
(4) 15,9'-dicis-Phytofluene <=> 9,15,9'-tricis-zeta-Carotene. Reaction R09654. No gene is listed for this step.
(5) 9,15,9'-tricis-zeta-Carotene <=> 9,9'-dicis-zeta-Carotene. Reaction R09655. No gene is listed for this step.
(6) 9,9'-dicis-zeta-Carotene <=> 7,9,9'-tricis-Neurosporene. Reaction R09656. No gene is listed for this step.
(7) 7,9,9'-tricis-Neurosporene <=> 7,9,7',9'-tetracis-Lycopene. Reaction R09658. No gene is listed for this step.
(8) 7,9,7',9'-tetracis-Lycopene <=> Lycopene. Reaction R07512. No gene is listed for this step.
(9) From the product of step 2: 15-cis-Phytoene <=> all-trans-Phytofluene. 15-cis-Phytoene + Acceptor <=> all-trans-Phytofluene + Reduced acceptor (R09692, EC 1.3.99.28, 1.3.99.29, 1.3.99.31). Catalysed by phytoene desaturase: ACBV55_19330.
(10) all-trans-Phytofluene <=> all-trans-zeta-Carotene. all-trans-Phytofluene + Acceptor <=> all-trans-zeta-Carotene + Reduced acceptor (R04787, EC 1.3.99.28, 1.3.99.29, 1.3.99.31). Catalysed by phytoene desaturase: ACBV55_19330.
(11) all-trans-zeta-Carotene <=> all-trans-Neurosporene. all-trans-zeta-Carotene + Reduced acceptor + Oxygen <=> all-trans-Neurosporene + 2 H2O + Acceptor (R04798, EC 1.3.99.26, 1.3.99.28, 1.3.99.31). Catalysed by phytoene desaturase: ACBV55_19330.
(12) all-trans-Neurosporene <=> Lycopene. all-trans-Neurosporene + Reduced acceptor + Oxygen <=> Lycopene + Acceptor + 2 H2O (R04800, EC 1.3.99.26, 1.3.99.31). Catalysed by phytoene desaturase: ACBV55_19330.

[Reaction sequence 34]
(1) D-Glucose 1-phosphate <=> ADP-glucose. ATP + D-Glucose 1-phosphate <=> Diphosphate + ADP-glucose (R00948, EC 2.7.7.27). Catalysed by glucose-1-phosphate adenylyltransferase: glgC (ACBV55_21290).
(2) ADP-glucose <=> Amylose. ADP-glucose + Amylose <=> ADP + Amylose (R02421, EC 2.4.1.21). Catalysed by starch synthase: glgA (ACBV55_21285).
(3) Amylose <=> Starch (R02110, EC 2.4.1.18). Catalysed by 1,4-alpha-glucan branching enzyme: glgB (ACBV55_21300).
(4) Starch <=> Maltodextrin. Starch + n H2O <=> (n+1) Maltodextrin (R11261, EC 3.2.1.68). Catalysed by isoamylase: glgX (ACBV55_11215).
(5) Maltodextrin <=> 1-alpha-D-[(1->4)-alpha-D-Glucosyl](n-1)-alpha-D-glucopyranoside (R01824, EC 5.4.99.15). Catalysed by (1->4)-alpha-D-glucan 1-alpha-D-glucosylmutase: treY (ACBV55_11210).

This pathway is Metabolic pathways - Franconibacter pulveris.
KEGG pathway fpul01100
